Nucleotide salvage pathway in Staphylococcus aureus M0999
Subsystem of AGORA2 Staphylococcus aureus M0999, a genome-scale metabolic model of Staphylococcus aureus M0999, version 2.01. It holds 4 reactions and 4 genes.

1. Adenine Phosphoribosyltransferase, EC 2.4.2.7, 2.4.2.8
   Adenine + 5-Phospho-alpha-D-ribose 1-diphosphate -> AMP + Diphosphate  (cytosol)
   Genes: U3Y_RS11735

2. Guanine Phosphoribosyltransferase, EC 2.4.2.22, 2.4.2.7, 2.4.2.8
   Guanine + 5-Phospho-alpha-D-ribose 1-diphosphate -> GMP + Diphosphate  (cytosol)
   Genes: U3Y_RS06285

3. Hypoxanthine Phosphoribosyltransferase (Hypoxanthine), EC 2.4.2.8
   Hypoxanthine + 5-Phospho-alpha-D-ribose 1-diphosphate -> IMP + Diphosphate  (cytosol)
   Genes: U3Y_RS06285

4. uracil phosphoribosyltransferase, EC 2.4.2.9
   5-Phospho-alpha-D-ribose 1-diphosphate + uracil -> Diphosphate + UMP  (cytosol)
   Genes: (U3Y_RS09580 or U3Y_RS14230) and U3Y_RS09580

Genes: U3Y_RS11735, U3Y_RS06285, U3Y_RS09580, U3Y_RS14230